AGORA2 Escherichia coli O111 H8 str CVM9634: Pyrimidine catabolism
Organism: Escherichia coli O111 H8 str CVM9634
12 reactions and 8 genes.

- cytosine + H2O + H+ → Ammonium + uracil in the cytosol. Cytosine Deaminase (EC 3.5.4.1), encoded by BC62_RS10540.
- phosphate + Uridine ⇌ alpha-D-Ribose 1-phosphate + uracil in the cytosol. Pyrimidine-Nucleoside Phosphorylase (Uracil) (EC 2.4.2.2, 2.4.2.3), encoded by BC62_RS08145.
- dUTP + H2O → dUMP + H+ + Diphosphate in the cytosol. DUTP Diphosphatase (EC 3.6.1.-, 3.6.1.23, 3.6.1.9), encoded by BC62_RS23560 or BC62_RS08635.
- dUMP + H2O → Deoxyuridine + phosphate in the cytosol. 5-Nucleotidase (dUMP) (EC 3.1.3.5, 3.1.3.89), encoded by BC62_RS24295 or BC62_RS25800.
- 5-Methylcytosine + H2O + H+ → Ammonium + Thymine in the cytosol. 5-Methylcytosine aminohydrolase (EC 3.5.4.1), encoded by BC62_RS10540.
- phosphate + Thymidine ⇌ 2-Deoxy-D-ribose 1-phosphate + Thymine in the cytosol. Thymidine Phosphorylase (EC 2.4.2.2, 2.4.2.4), encoded by BC62_RS01425.
- H2O + UMP → phosphate + Uridine in the cytosol. 5-Nucleotidase (UMP) (EC 3.1.3.5), encoded by BC62_RS24295.
- dCMP + H2O → Deoxycytidine + phosphate in the cytosol. 5-Nucleotidase (dCMP) (EC 3.1.3.5, 3.1.3.89), encoded by BC62_RS24295.
- Deoxycytidine + H2O + H+ → Deoxyuridine + Ammonium in the cytosol. Deoxycytidine Deaminase (EC 3.5.4.5), encoded by BC62_RS15885.
- CMP + H2O → Cytidine + phosphate in the cytosol. 5-Nucleotidase (CMP) (EC 3.1.3.5, 3.1.3.91), encoded by BC62_RS24295.
- Cytidine + H2O + H+ → Ammonium + Uridine in the cytosol. Cytidine Deaminase (EC 3.5.4.5), encoded by BC62_RS15885.
- dTMP + H2O → phosphate + Thymidine in the cytosol. 5-Nucleotidase (dTMP) (EC 3.1.3.35, 3.1.3.5, 3.1.3.89), encoded by BC62_RS24295.